Bacterial secretion system - Bacillus anthracis HYU01
KEGG pathway banh03070
Organism: Bacillus anthracis HYU01 (Prokaryotes > Bacteria > Bacilli > Bacillus)
The steps and any description are KEGG's general ones. This genome's genes are matched to them by orthology.
Class: Environmental Information Processing > Membrane transport

Gram-negative bacteria secrete a wide range of proteins whose functions include biogenesis of organelles, such as pilli and flagella, nutrient acquisition, virulence, and efflux of drugs and other toxins. Six distinct secretion systems have been shown to mediate protein export through the inner and outer membranes of Gram-negative bacteria. These pathways are highly conserved throughout the Gram-negative bacterial species. In Gram-positive bacteria, secreted proteins are commonly translocated across the single membrane by the Sec pathway or the two-arginine (Tat) pathway.

Genes:
  HYU01_22625: preprotein translocase subunit SecD [K12257]
  HYU01_00530: preprotein translocase subunit SecE [K03073]
  HYU01_26080: preprotein translocase subunit SecG [K03075]
  HYU01_13560: preprotein translocase subunit SecY [K03076]
  HYU01_00705: preprotein translocase subunit SecY [K03076]
  HYU01_22650: preprotein translocase subunit YajC [K03210]
  HYU01_25735: hypothetical protein [K03217]
  HYU01_28020: OxaA-like protein precursor [K03217]
  secA (HYU01_04745): preprotein translocase subunit SecA [K03070; EC 7.4.2.8]
  HYU01_26485: preprotein translocase subunit SecA [K03070; EC 7.4.2.8]
  HYU01_19475: cell division protein FtsY [K03110]
  HYU01_19465: signal recognition particle [K03106; EC 3.6.5.4]
  tatA (HYU01_11185): preprotein translocase subunit SecA [K03116]
  HYU01_11190: preprotein translocase subunit TatC [K03118]
